pcSecKmarx (edkerk/pcSecYeastSpecies): Reactions with no subsystem (part 97 of 112)
Organism: an organism or community that the file does not name
17112 reactions and 738 genes.

- 541 ATP + 1082 H2O + 541 GTP + 22 Val-tRNA(Val) + 25 Ile-tRNA(Ile) + 35 Leu-tRNA(Leu) + 9 Trp-tRNA(Trp) + 10 Met-tRNA(Met) + Cys-tRNA(Cys) + 15 His-tRNA(His) + 17 Tyr-tRNA(Tyr) + 20 Ala-tRNA(Ala) + 6 Asn-tRNA(Asn) + 5 Gln-tRNA(Gln) + 20 Gly-tRNA(Gly) + 3 Lys-tRNA(Lys) + 17 Phe-tRNA(Phe) + 9 Pro-tRNA(Pro) + 16 Ser-tRNA(Ser) + 23 Thr-tRNA(Thr) + 5 Asp-tRNA(Asp) + 6 s_0428 + 6 s_0748 -> 1082 H+ + 541 ADP + 1082 phosphate + 541 GDP + 22 tRNA(Val), cytoplasmic + 25 tRNA(Ile), cytoplasmic + 35 tRNA(Leu), cytoplasmic + 9 tRNA(Trp), cytoplasmic + 10 tRNA(Met), cytoplasmic + tRNA(Cys), cytoplasmic + 15 tRNA(His), cytoplasmic + 17 tRNA(Tyr), cytoplasmic + 20 tRNA(Ala), cytoplasmic + 6 tRNA(Asn), cytoplasmic + 5 tRNA(Gln), cytoplasmic + 20 tRNA(Gly), cytoplasmic + 3 tRNA(Lys), cytoplasmic + 17 tRNA(Phe), cytoplasmic + 9 tRNA(Pro), cytoplasmic + 16 tRNA(Ser), cytoplasmic + 23 tRNA(Thr), cytoplasmic + 5 tRNA(Asp), cytoplasmic + KLMA 90011 peptide + 6 s_1583 + 6 s_1591 in the cytoplasm. r_KLMA_90011_peptide_translation, no gene assigned.
- 153 ATP + 306 H2O + 153 GTP + 4 Val-tRNA(Val) + 9 Ile-tRNA(Ile) + 14 Leu-tRNA(Leu) + 3 Met-tRNA(Met) + Cys-tRNA(Cys) + 2 Tyr-tRNA(Tyr) + 10 Ala-tRNA(Ala) + Asn-tRNA(Asn) + 2 Gln-tRNA(Gln) + 9 Gly-tRNA(Gly) + 2 Lys-tRNA(Lys) + 5 Phe-tRNA(Phe) + 2 Pro-tRNA(Pro) + 6 Ser-tRNA(Ser) + 3 Thr-tRNA(Thr) + Asp-tRNA(Asp) + s_0428 + s_0748 -> 306 H+ + 153 ADP + 306 phosphate + 153 GDP + 4 tRNA(Val), cytoplasmic + 9 tRNA(Ile), cytoplasmic + 14 tRNA(Leu), cytoplasmic + 3 tRNA(Met), cytoplasmic + tRNA(Cys), cytoplasmic + 2 tRNA(Tyr), cytoplasmic + 10 tRNA(Ala), cytoplasmic + tRNA(Asn), cytoplasmic + 2 tRNA(Gln), cytoplasmic + 9 tRNA(Gly), cytoplasmic + 2 tRNA(Lys), cytoplasmic + 5 tRNA(Phe), cytoplasmic + 2 tRNA(Pro), cytoplasmic + 6 tRNA(Ser), cytoplasmic + 3 tRNA(Thr), cytoplasmic + tRNA(Asp), cytoplasmic + KLMA 90012 peptide + s_1583 + s_1591 in the cytoplasm. r_KLMA_90012_peptide_translation, no gene assigned.
- KLMA 80036 folding + KLMA 40185 folding + KLMA 10400 folding -> sec Sgt2 Get4 Get5 complex in the cytoplasm. sec_Sgt2_Get4_Get5_complex_formation, no gene assigned.
- KLMA 20650 folding -> sec Get3 complex in the cytoplasm. sec_Get3_complex_formation, no gene assigned.
- KLMA_30378_folding [cell envelope] + KLMA_20114_folding [endoplasmic reticulum membrane] + KLMA_80229_folding [endoplasmic reticulum membrane] + KLMA_80204_folding [endoplasmic reticulum membrane] + KLMA_40592_folding [endoplasmic reticulum membrane] + KLMA_50390_folding [endoplasmic reticulum membrane] + 2 KLMA_20382_folding [endoplasmic reticulum membrane] + KLMA 50598 folding [cytoplasm] -> sec_OSTC_complex [endoplasmic reticulum membrane]. sec_OSTC_complex_formation, no gene assigned.
- KLMA 10049 peptide -> KLMA 10049 translocate 1 in the cytoplasm. KLMA_10049 signal peptide recognition, no gene assigned.
- KLMA 10049 translocate 1 -> KLMA 10049 translocate 2 in the cytoplasm. KLMA_10049 signal peptide recognition, no gene assigned.
- 2 H2O + 2 GTP + KLMA 10049 translocate 2 -> H+ + 2 phosphate + 2 GDP + KLMA 10049 translocate 3 in the cytoplasm. Biding of KLMA_10049-SRPC-SRC to the translocator SEC61C SRCPC and SRC dissociation, no gene assigned.
- 2 H2O + 2 GTP + KLMA 10049 translocate 2 -> H+ + 2 phosphate + 2 GDP + KLMA 10049 translocate 3 in the cytoplasm. Biding of KLMA_10049-SRPC-SRC to the translocator SEC61C alternative SRCPC and SRC dissociation, no gene assigned.
- KLMA 10094 peptide -> KLMA 10094 translocate 1 in the cytoplasm. KLMA_10094 signal peptide recognition, no gene assigned.
- KLMA 10094 translocate 1 -> KLMA 10094 translocate 2 in the cytoplasm. KLMA_10094 signal peptide recognition, no gene assigned.
- 2 H2O + 2 GTP + KLMA 10094 translocate 2 -> H+ + 2 phosphate + 2 GDP + KLMA 10094 translocate 3 in the cytoplasm. Biding of KLMA_10094-SRPC-SRC to the translocator SEC61C SRCPC and SRC dissociation, no gene assigned.
- 2 H2O + 2 GTP + KLMA 10094 translocate 2 -> H+ + 2 phosphate + 2 GDP + KLMA 10094 translocate 3 in the cytoplasm. Biding of KLMA_10094-SRPC-SRC to the translocator SEC61C alternative SRCPC and SRC dissociation, no gene assigned.
- KLMA 10112 peptide -> KLMA 10112 folding in the cytoplasm. KLMA_10112 folding into c, no gene assigned.
- KLMA 10112 folding -> KLMA 10112 misfolding in the cytoplasm. KLMA_10112 Misfolding, no gene assigned.
- KLMA 10112 misfolding -> KLMA 10112 subunit in the cytoplasm. KLMA_10112 Misfolding, no gene assigned.
- 452 ATP + 452 H2O + KLMA 10112 subunit -> 452 H+ + 452 ADP + 452 phosphate + 25 L-glycine + 26 L-serine + 26 L-glutamate + 17 L-glutamine + 19 L-aspartate + 15 L-alanine + 20 L-asparagine + 11 L-arginine + 12 L-threonine + 2 L-cysteine + L-tryptophan + 11 L-methionine + 29 L-leucine + 21 L-valine + 22 L-isoleucine + 34 L-lysine + 26 L-proline + 2 L-histidine + 19 L-phenylalanine + 11 L-tyrosine in the cytoplasm. r_KLMA_10112_subunit_degradation, no gene assigned.
- KLMA 10371 peptide -> KLMA 10371 translocate 1 in the cytoplasm. KLMA_10371 signal peptide recognition, no gene assigned.
- KLMA 10371 translocate 1 -> KLMA 10371 translocate 2 in the cytoplasm. KLMA_10371 signal peptide recognition, no gene assigned.
- 2 H2O + 2 GTP + KLMA 10371 translocate 2 -> H+ + 2 phosphate + 2 GDP + KLMA 10371 translocate 3 in the cytoplasm. Biding of KLMA_10371-SRPC-SRC to the translocator SEC61C SRCPC and SRC dissociation, no gene assigned.
- 2 H2O + 2 GTP + KLMA 10371 translocate 2 -> H+ + 2 phosphate + 2 GDP + KLMA 10371 translocate 3 in the cytoplasm. Biding of KLMA_10371-SRPC-SRC to the translocator SEC61C alternative SRCPC and SRC dissociation, no gene assigned.
- KLMA 10400 peptide -> KLMA 10400 folding in the cytoplasm. KLMA_10400 folding into c, no gene assigned.
- KLMA 10400 folding -> KLMA 10400 misfolding in the cytoplasm. KLMA_10400 Misfolding, no gene assigned.
- KLMA 10400 misfolding -> KLMA 10400 subunit in the cytoplasm. KLMA_10400 Misfolding, no gene assigned.
- 279 ATP + 279 H2O + KLMA 10400 subunit -> 279 H+ + 279 ADP + 279 phosphate + 6 L-glycine + 14 L-serine + 17 L-glutamate + 8 L-glutamine + 13 L-aspartate + 25 L-alanine + 6 L-asparagine + 6 L-arginine + 13 L-threonine + 2 L-tryptophan + 4 L-methionine + 25 L-leucine + 16 L-valine + 11 L-isoleucine + 21 L-lysine + 18 L-proline + 2 L-histidine + 6 L-phenylalanine + 3 L-tyrosine in the cytoplasm. r_KLMA_10400_subunit_degradation, no gene assigned.
- KLMA 10441 peptide -> KLMA 10441 translocate 1 in the cytoplasm. KLMA_10441 signal peptide recognition, no gene assigned.
- KLMA 10441 translocate 1 -> KLMA 10441 translocate 2 in the cytoplasm. KLMA_10441 signal peptide recognition, no gene assigned.
- 2 H2O + 2 GTP + KLMA 10441 translocate 2 -> H+ + 2 phosphate + 2 GDP + KLMA 10441 translocate 3 in the cytoplasm. Biding of KLMA_10441-SRPC-SRC to the translocator SEC61C SRCPC and SRC dissociation, no gene assigned.
- 2 H2O + 2 GTP + KLMA 10441 translocate 2 -> H+ + 2 phosphate + 2 GDP + KLMA 10441 translocate 3 in the cytoplasm. Biding of KLMA_10441-SRPC-SRC to the translocator SEC61C alternative SRCPC and SRC dissociation, no gene assigned.
- KLMA 10448 peptide -> KLMA 10448 translocate 1 in the cytoplasm. KLMA_10448 signal peptide recognition, no gene assigned.
- KLMA 10448 translocate 1 -> KLMA 10448 translocate 2 in the cytoplasm. KLMA_10448 signal peptide recognition, no gene assigned.
- 2 H2O + 2 GTP + KLMA 10448 translocate 2 -> H+ + 2 phosphate + 2 GDP + KLMA 10448 translocate 3 in the cytoplasm. Biding of KLMA_10448-SRPC-SRC to the translocator SEC61C SRCPC and SRC dissociation, no gene assigned.
- 2 H2O + 2 GTP + KLMA 10448 translocate 2 -> H+ + 2 phosphate + 2 GDP + KLMA 10448 translocate 3 in the cytoplasm. Biding of KLMA_10448-SRPC-SRC to the translocator SEC61C alternative SRCPC and SRC dissociation, no gene assigned.
- KLMA 10478 peptide -> KLMA 10478 translocate 1 in the cytoplasm. KLMA_10478 signal peptide recognition, no gene assigned.
- KLMA 10478 translocate 1 -> KLMA 10478 translocate 2 in the cytoplasm. KLMA_10478 signal peptide recognition, no gene assigned.
- 2 H2O + 2 GTP + KLMA 10478 translocate 2 -> H+ + 2 phosphate + 2 GDP + KLMA 10478 translocate 3 in the cytoplasm. Biding of KLMA_10478-SRPC-SRC to the translocator SEC61C SRCPC and SRC dissociation, no gene assigned.
- 2 H2O + 2 GTP + KLMA 10478 translocate 2 -> H+ + 2 phosphate + 2 GDP + KLMA 10478 translocate 3 in the cytoplasm. Biding of KLMA_10478-SRPC-SRC to the translocator SEC61C alternative SRCPC and SRC dissociation, no gene assigned.
- KLMA 10480 peptide -> KLMA 10480 folding in the cytoplasm. KLMA_10480 folding into c, no gene assigned.
- KLMA 10480 folding -> KLMA 10480 misfolding in the cytoplasm. KLMA_10480 Misfolding, no gene assigned.
- KLMA 10480 misfolding -> KLMA 10480 subunit in the cytoplasm. KLMA_10480 Misfolding, no gene assigned.
- 1082 ATP + 1082 H2O + KLMA 10480 subunit -> 1082 H+ + 1082 ADP + 1082 phosphate + 15 L-glycine + 95 L-serine + 68 L-glutamate + 28 L-glutamine + 73 L-aspartate + 58 L-alanine + 42 L-asparagine + 39 L-arginine + 33 L-threonine + 10 L-cysteine + 5 L-tryptophan + 13 L-methionine + 90 L-leucine + 54 L-valine + 56 L-isoleucine + 49 L-lysine + 34 L-proline + 15 L-histidine + 34 L-phenylalanine + 23 L-tyrosine in the cytoplasm. r_KLMA_10480_subunit_degradation, no gene assigned.
- KLMA 10548 peptide -> KLMA 10548 translocate 1 in the cytoplasm. KLMA_10548 signal peptide recognition, no gene assigned.
- KLMA 10548 translocate 1 -> KLMA 10548 translocate 2 in the cytoplasm. KLMA_10548 signal peptide recognition, no gene assigned.
- 2 H2O + 2 GTP + KLMA 10548 translocate 2 -> H+ + 2 phosphate + 2 GDP + KLMA 10548 translocate 3 in the cytoplasm. Biding of KLMA_10548-SRPC-SRC to the translocator SEC61C SRCPC and SRC dissociation, no gene assigned.
- 2 H2O + 2 GTP + KLMA 10548 translocate 2 -> H+ + 2 phosphate + 2 GDP + KLMA 10548 translocate 3 in the cytoplasm. Biding of KLMA_10548-SRPC-SRC to the translocator SEC61C alternative SRCPC and SRC dissociation, no gene assigned.
- KLMA 10585 peptide -> KLMA 10585 folding in the cytoplasm. KLMA_10585 folding into c, no gene assigned.
- KLMA 10585 folding -> KLMA 10585 misfolding in the cytoplasm. KLMA_10585 Misfolding, no gene assigned.
- KLMA 10585 misfolding -> KLMA 10585 subunit in the cytoplasm. KLMA_10585 Misfolding, no gene assigned.
- 503 ATP + 503 H2O + KLMA 10585 subunit -> 503 H+ + 503 ADP + 503 phosphate + 50 L-glycine + 41 L-serine + 16 L-glutamate + 27 L-glutamine + 19 L-aspartate + 52 L-alanine + 25 L-asparagine + 15 L-arginine + 17 L-threonine + L-tryptophan + 17 L-methionine + 24 L-leucine + 14 L-valine + 11 L-isoleucine + 8 L-lysine + 25 L-proline + 4 L-histidine + 18 L-phenylalanine + 4 L-tyrosine in the cytoplasm. r_KLMA_10585_subunit_degradation, no gene assigned.
- KLMA 10588 peptide -> KLMA 10588 folding in the cytoplasm. KLMA_10588 folding into c, no gene assigned.
- KLMA 10588 folding -> KLMA 10588 misfolding in the cytoplasm. KLMA_10588 Misfolding, no gene assigned.
- KLMA 10588 misfolding -> KLMA 10588 subunit in the cytoplasm. KLMA_10588 Misfolding, no gene assigned.
- 357 ATP + 357 H2O + KLMA 10588 subunit -> 357 H+ + 357 ADP + 357 phosphate + 19 L-glycine + 19 L-serine + 20 L-glutamate + 16 L-glutamine + 17 L-aspartate + 20 L-alanine + 7 L-asparagine + 14 L-arginine + 10 L-threonine + 2 L-cysteine + 9 L-methionine + 20 L-leucine + 18 L-valine + 16 L-isoleucine + 23 L-lysine + 24 L-proline + 7 L-histidine + 10 L-phenylalanine + 5 L-tyrosine in the cytoplasm. r_KLMA_10588_subunit_degradation, no gene assigned.
- KLMA 10618 peptide -> KLMA 10618 translocate 1 in the cytoplasm. KLMA_10618 signal peptide recognition, no gene assigned.
- KLMA 10618 translocate 1 -> KLMA 10618 translocate 2 in the cytoplasm. KLMA_10618 signal peptide recognition, no gene assigned.
- 2 H2O + 2 GTP + KLMA 10618 translocate 2 -> H+ + 2 phosphate + 2 GDP + KLMA 10618 translocate 3 in the cytoplasm. Biding of KLMA_10618-SRPC-SRC to the translocator SEC61C SRCPC and SRC dissociation, no gene assigned.
- 2 H2O + 2 GTP + KLMA 10618 translocate 2 -> H+ + 2 phosphate + 2 GDP + KLMA 10618 translocate 3 in the cytoplasm. Biding of KLMA_10618-SRPC-SRC to the translocator SEC61C alternative SRCPC and SRC dissociation, no gene assigned.
- KLMA 10729 peptide -> KLMA 10729 folding in the cytoplasm. KLMA_10729 folding into c, no gene assigned.
- KLMA 10729 folding -> KLMA 10729 misfolding in the cytoplasm. KLMA_10729 Misfolding, no gene assigned.
- KLMA 10729 misfolding -> KLMA 10729 subunit in the cytoplasm. KLMA_10729 Misfolding, no gene assigned.
- 1790 ATP + 1790 H2O + KLMA 10729 subunit -> 1790 H+ + 1790 ADP + 1790 phosphate + 50 L-glycine + 124 L-serine + 90 L-glutamate + 54 L-glutamine + 108 L-aspartate + 72 L-alanine + 81 L-asparagine + 40 L-arginine + 64 L-threonine + 19 L-cysteine + 9 L-tryptophan + 19 L-methionine + 177 L-leucine + 88 L-valine + 114 L-isoleucine + 95 L-lysine + 50 L-proline + 24 L-histidine + 63 L-phenylalanine + 37 L-tyrosine in the cytoplasm. r_KLMA_10729_subunit_degradation, no gene assigned.
- KLMA 10751 peptide -> KLMA 10751 translocate 1 in the cytoplasm. KLMA_10751 signal peptide recognition, no gene assigned.
- KLMA 10751 translocate 1 -> KLMA 10751 translocate 2 in the cytoplasm. KLMA_10751 signal peptide recognition, no gene assigned.
- 2 H2O + 2 GTP + KLMA 10751 translocate 2 -> H+ + 2 phosphate + 2 GDP + KLMA 10751 translocate 3 in the cytoplasm. Biding of KLMA_10751-SRPC-SRC to the translocator SEC61C SRCPC and SRC dissociation, no gene assigned.
- 2 H2O + 2 GTP + KLMA 10751 translocate 2 -> H+ + 2 phosphate + 2 GDP + KLMA 10751 translocate 3 in the cytoplasm. Biding of KLMA_10751-SRPC-SRC to the translocator SEC61C alternative SRCPC and SRC dissociation, no gene assigned.
- KLMA 10779 peptide -> KLMA 10779 translocate 1 in the cytoplasm. KLMA_10779_Post_translation_PSTA_sec_RAC_complex, no gene assigned.
- ATP + H2O + KLMA 10779 translocate 1 -> H+ + ADP + phosphate + KLMA 10779 translocate 2 in the cytoplasm. KLMA_10779_Post_translation_PSTA_sec_Ssa1_Ydj1_Snl1_complex, no gene assigned.
- KLMA 10779 translocate 2 -> KLMA 10779 translocate 3 in the cytoplasm. KLMA_10779_Post_translation_PSTA_sec_SEC61SEC63C_complex, no gene assigned.
- KLMA 10793 peptide -> KLMA 10793 translocate 1 in the cytoplasm. KLMA_10793_Post_translation_PSTA_sec_RAC_complex, no gene assigned.
- ATP + H2O + KLMA 10793 translocate 1 -> H+ + ADP + phosphate + KLMA 10793 translocate 2 in the cytoplasm. KLMA_10793_Post_translation_PSTA_sec_Ssa1_Ydj1_Snl1_complex, no gene assigned.
- KLMA 10793 translocate 2 -> KLMA 10793 translocate 3 in the cytoplasm. KLMA_10793_Post_translation_PSTA_sec_SEC61SEC63C_complex, no gene assigned.
- KLMA 10796 peptide -> KLMA 10796 folding in the cytoplasm. KLMA_10796 folding into c, no gene assigned.
- KLMA 10796 folding -> KLMA 10796 misfolding in the cytoplasm. KLMA_10796 Misfolding, no gene assigned.
- KLMA 10796 misfolding -> KLMA 10796 subunit in the cytoplasm. KLMA_10796 Misfolding, no gene assigned.
- 460 ATP + 460 H2O + KLMA 10796 subunit -> 460 H+ + 460 ADP + 460 phosphate + 17 L-glycine + 28 L-serine + 29 L-glutamate + 15 L-glutamine + 27 L-aspartate + 14 L-alanine + 23 L-asparagine + 22 L-arginine + 17 L-threonine + 12 L-cysteine + 10 L-tryptophan + 6 L-methionine + 36 L-leucine + 13 L-valine + 14 L-isoleucine + 25 L-lysine + 7 L-proline + 5 L-histidine + 15 L-phenylalanine + 20 L-tyrosine in the cytoplasm. r_KLMA_10796_subunit_degradation, no gene assigned.
- KLMA 10812 peptide -> KLMA 10812 folding in the cytoplasm. KLMA_10812 folding into c, no gene assigned.
- KLMA 10812 folding -> KLMA 10812 misfolding in the cytoplasm. KLMA_10812 Misfolding, no gene assigned.
- KLMA 10812 misfolding -> KLMA 10812 subunit in the cytoplasm. KLMA_10812 Misfolding, no gene assigned.
- 774 ATP + 774 H2O + KLMA 10812 subunit -> 774 H+ + 774 ADP + 774 phosphate + 37 L-glycine + 57 L-serine + 41 L-glutamate + 33 L-glutamine + 29 L-aspartate + 33 L-alanine + 27 L-asparagine + 22 L-arginine + 42 L-threonine + 9 L-cysteine + 8 L-tryptophan + 15 L-methionine + 55 L-leucine + 35 L-valine + 29 L-isoleucine + 33 L-lysine + 26 L-proline + 25 L-histidine + 22 L-phenylalanine + 19 L-tyrosine in the cytoplasm. r_KLMA_10812_subunit_degradation, no gene assigned.
- KLMA 20068 peptide -> KLMA 20068 translocate 1 in the cytoplasm. KLMA_20068 signal peptide recognition, no gene assigned.
- KLMA 20068 translocate 1 -> KLMA 20068 translocate 2 in the cytoplasm. KLMA_20068 signal peptide recognition, no gene assigned.
- 2 H2O + 2 GTP + KLMA 20068 translocate 2 -> H+ + 2 phosphate + 2 GDP + KLMA 20068 translocate 3 in the cytoplasm. Biding of KLMA_20068-SRPC-SRC to the translocator SEC61C SRCPC and SRC dissociation, no gene assigned.
- 2 H2O + 2 GTP + KLMA 20068 translocate 2 -> H+ + 2 phosphate + 2 GDP + KLMA 20068 translocate 3 in the cytoplasm. Biding of KLMA_20068-SRPC-SRC to the translocator SEC61C alternative SRCPC and SRC dissociation, no gene assigned.
- KLMA 20078 peptide -> KLMA 20078 folding in the cytoplasm. KLMA_20078 folding into c, no gene assigned.
- KLMA 20078 folding -> KLMA 20078 misfolding in the cytoplasm. KLMA_20078 Misfolding, no gene assigned.
- KLMA 20078 misfolding -> KLMA 20078 subunit in the cytoplasm. KLMA_20078 Misfolding, no gene assigned.
- 936 ATP + 936 H2O + KLMA 20078 subunit -> 936 H+ + 936 ADP + 936 phosphate + 21 L-glycine + 79 L-serine + 44 L-glutamate + 46 L-glutamine + 44 L-aspartate + 39 L-alanine + 44 L-asparagine + 44 L-arginine + 46 L-threonine + 5 L-cysteine + 4 L-tryptophan + 24 L-methionine + 81 L-leucine + 40 L-valine + 36 L-isoleucine + 54 L-lysine + 23 L-proline + 12 L-histidine + 24 L-phenylalanine + 11 L-tyrosine in the cytoplasm. r_KLMA_20078_subunit_degradation, no gene assigned.
- KLMA 20081 peptide -> KLMA 20081 folding in the cytoplasm. KLMA_20081 folding into c, no gene assigned.
- KLMA 20081 folding -> KLMA 20081 misfolding in the cytoplasm. KLMA_20081 Misfolding, no gene assigned.
- KLMA 20081 misfolding -> KLMA 20081 subunit in the cytoplasm. KLMA_20081 Misfolding, no gene assigned.
- 1279 ATP + 1279 H2O + KLMA 20081 subunit -> 1279 H+ + 1279 ADP + 1279 phosphate + 33 L-glycine + 90 L-serine + 71 L-glutamate + 40 L-glutamine + 63 L-aspartate + 58 L-alanine + 62 L-asparagine + 34 L-arginine + 69 L-threonine + 6 L-cysteine + 9 L-tryptophan + 24 L-methionine + 120 L-leucine + 51 L-valine + 59 L-isoleucine + 74 L-lysine + 19 L-proline + 23 L-histidine + 55 L-phenylalanine + 25 L-tyrosine in the cytoplasm. r_KLMA_20081_subunit_degradation, no gene assigned.
- KLMA 20264 peptide -> KLMA 20264 folding in the cytoplasm. KLMA_20264 folding into c, no gene assigned.
- KLMA 20264 folding -> KLMA 20264 misfolding in the cytoplasm. KLMA_20264 Misfolding, no gene assigned.
- KLMA 20264 misfolding -> KLMA 20264 subunit in the cytoplasm. KLMA_20264 Misfolding, no gene assigned.
- 2150 ATP + 2150 H2O + KLMA 20264 subunit -> 2150 H+ + 2150 ADP + 2150 phosphate + 62 L-glycine + 105 L-serine + 123 L-glutamate + 71 L-glutamine + 98 L-aspartate + 127 L-alanine + 114 L-asparagine + 52 L-arginine + 83 L-threonine + 12 L-cysteine + 13 L-tryptophan + 16 L-methionine + 196 L-leucine + 120 L-valine + 122 L-isoleucine + 115 L-lysine + 55 L-proline + 28 L-histidine + 73 L-phenylalanine + 70 L-tyrosine in the cytoplasm. r_KLMA_20264_subunit_degradation, no gene assigned.
- KLMA 20353 peptide -> KLMA 20353 translocate 1 in the cytoplasm. KLMA_20353 signal peptide recognition, no gene assigned.
- KLMA 20353 translocate 1 -> KLMA 20353 translocate 2 in the cytoplasm. KLMA_20353 signal peptide recognition, no gene assigned.
- 2 H2O + 2 GTP + KLMA 20353 translocate 2 -> H+ + 2 phosphate + 2 GDP + KLMA 20353 translocate 3 in the cytoplasm. Biding of KLMA_20353-SRPC-SRC to the translocator SEC61C SRCPC and SRC dissociation, no gene assigned.
- 2 H2O + 2 GTP + KLMA 20353 translocate 2 -> H+ + 2 phosphate + 2 GDP + KLMA 20353 translocate 3 in the cytoplasm. Biding of KLMA_20353-SRPC-SRC to the translocator SEC61C alternative SRCPC and SRC dissociation, no gene assigned.
- KLMA 20382 peptide -> KLMA 20382 translocate 1 in the cytoplasm. KLMA_20382 signal peptide recognition, no gene assigned.
- KLMA 20382 translocate 1 -> KLMA 20382 translocate 2 in the cytoplasm. KLMA_20382 signal peptide recognition, no gene assigned.
- 2 H2O + 2 GTP + KLMA 20382 translocate 2 -> H+ + 2 phosphate + 2 GDP + KLMA 20382 translocate 3 in the cytoplasm. Biding of KLMA_20382-SRPC-SRC to the translocator SEC61C SRCPC and SRC dissociation, no gene assigned.
- 2 H2O + 2 GTP + KLMA 20382 translocate 2 -> H+ + 2 phosphate + 2 GDP + KLMA 20382 translocate 3 in the cytoplasm. Biding of KLMA_20382-SRPC-SRC to the translocator SEC61C alternative SRCPC and SRC dissociation, no gene assigned.
- KLMA 20391 peptide -> KLMA 20391 folding in the cytoplasm. KLMA_20391 folding into c, no gene assigned.
- KLMA 20391 folding -> KLMA 20391 misfolding in the cytoplasm. KLMA_20391 Misfolding, no gene assigned.
- KLMA 20391 misfolding -> KLMA 20391 subunit in the cytoplasm. KLMA_20391 Misfolding, no gene assigned.
- 183 ATP + 183 H2O + KLMA 20391 subunit -> 183 H+ + 183 ADP + 183 phosphate + 6 L-glycine + 10 L-serine + 6 L-glutamate + 5 L-glutamine + 6 L-aspartate + 9 L-alanine + 6 L-asparagine + 4 L-arginine + 12 L-threonine + 2 L-cysteine + L-tryptophan + 5 L-methionine + 13 L-leucine + 10 L-valine + 3 L-isoleucine + 29 L-lysine + 4 L-proline + 6 L-histidine + 3 L-phenylalanine + 2 L-tyrosine in the cytoplasm. r_KLMA_20391_subunit_degradation, no gene assigned.
- KLMA 20450 peptide -> KLMA 20450 folding in the cytoplasm. KLMA_20450 folding into c, no gene assigned.
- KLMA 20450 folding -> KLMA 20450 misfolding in the cytoplasm. KLMA_20450 Misfolding, no gene assigned.
- KLMA 20450 misfolding -> KLMA 20450 subunit in the cytoplasm. KLMA_20450 Misfolding, no gene assigned.
- 756 ATP + 756 H2O + KLMA 20450 subunit -> 756 H+ + 756 ADP + 756 phosphate + 20 L-glycine + 59 L-serine + 42 L-glutamate + 31 L-glutamine + 38 L-aspartate + 35 L-alanine + 45 L-asparagine + 27 L-arginine + 36 L-threonine + 3 L-cysteine + 3 L-tryptophan + 10 L-methionine + 63 L-leucine + 25 L-valine + 38 L-isoleucine + 35 L-lysine + 31 L-proline + 8 L-histidine + 23 L-phenylalanine + 11 L-tyrosine in the cytoplasm. r_KLMA_20450_subunit_degradation, no gene assigned.
- KLMA 20497 peptide -> KLMA 20497 translocate 1 in the cytoplasm. KLMA_20497 signal peptide recognition, no gene assigned.
- KLMA 20497 translocate 1 -> KLMA 20497 translocate 2 in the cytoplasm. KLMA_20497 signal peptide recognition, no gene assigned.
- 2 H2O + 2 GTP + KLMA 20497 translocate 2 -> H+ + 2 phosphate + 2 GDP + KLMA 20497 translocate 3 in the cytoplasm. Biding of KLMA_20497-SRPC-SRC to the translocator SEC61C SRCPC and SRC dissociation, no gene assigned.
- 2 H2O + 2 GTP + KLMA 20497 translocate 2 -> H+ + 2 phosphate + 2 GDP + KLMA 20497 translocate 3 in the cytoplasm. Biding of KLMA_20497-SRPC-SRC to the translocator SEC61C alternative SRCPC and SRC dissociation, no gene assigned.
- KLMA 20498 peptide -> KLMA 20498 folding in the cytoplasm. KLMA_20498 folding into c, no gene assigned.
- KLMA 20498 folding -> KLMA 20498 misfolding in the cytoplasm. KLMA_20498 Misfolding, no gene assigned.
- KLMA 20498 misfolding -> KLMA 20498 subunit in the cytoplasm. KLMA_20498 Misfolding, no gene assigned.
- 988 ATP + 988 H2O + KLMA 20498 subunit -> 988 H+ + 988 ADP + 988 phosphate + 35 L-glycine + 65 L-serine + 41 L-glutamate + 35 L-glutamine + 46 L-aspartate + 60 L-alanine + 41 L-asparagine + 30 L-arginine + 48 L-threonine + 12 L-cysteine + 6 L-tryptophan + 14 L-methionine + 77 L-leucine + 52 L-valine + 41 L-isoleucine + 37 L-lysine + 40 L-proline + 14 L-histidine + 40 L-phenylalanine + 27 L-tyrosine in the cytoplasm. r_KLMA_20498_subunit_degradation, no gene assigned.
- KLMA 20518 peptide -> KLMA 20518 translocate 1 in the cytoplasm. KLMA_20518 signal peptide recognition, no gene assigned.
- KLMA 20518 translocate 1 -> KLMA 20518 translocate 2 in the cytoplasm. KLMA_20518 signal peptide recognition, no gene assigned.
- 2 H2O + 2 GTP + KLMA 20518 translocate 2 -> H+ + 2 phosphate + 2 GDP + KLMA 20518 translocate 3 in the cytoplasm. Biding of KLMA_20518-SRPC-SRC to the translocator SEC61C SRCPC and SRC dissociation, no gene assigned.
- 2 H2O + 2 GTP + KLMA 20518 translocate 2 -> H+ + 2 phosphate + 2 GDP + KLMA 20518 translocate 3 in the cytoplasm. Biding of KLMA_20518-SRPC-SRC to the translocator SEC61C alternative SRCPC and SRC dissociation, no gene assigned.
- KLMA 20562 peptide -> KLMA 20562 translocate 1 in the cytoplasm. KLMA_20562_Post_translation_PSTA_sec_RAC_complex, no gene assigned.
- ATP + H2O + KLMA 20562 translocate 1 -> H+ + ADP + phosphate + KLMA 20562 translocate 2 in the cytoplasm. KLMA_20562_Post_translation_PSTA_sec_Ssa1_Ydj1_Snl1_complex, no gene assigned.
- KLMA 20562 translocate 2 -> KLMA 20562 translocate 3 in the cytoplasm. KLMA_20562_Post_translation_PSTA_sec_SEC61SEC63C_complex, no gene assigned.
- KLMA 20650 peptide -> KLMA 20650 folding in the cytoplasm. KLMA_20650 folding into c, no gene assigned.
- KLMA 20650 folding -> KLMA 20650 misfolding in the cytoplasm. KLMA_20650 Misfolding, no gene assigned.
- KLMA 20650 misfolding -> KLMA 20650 subunit in the cytoplasm. KLMA_20650 Misfolding, no gene assigned.
- 453 ATP + 453 H2O + KLMA 20650 subunit -> 453 H+ + 453 ADP + 453 phosphate + 24 L-glycine + 27 L-serine + 24 L-glutamate + 16 L-glutamine + 27 L-aspartate + 20 L-alanine + 16 L-asparagine + 8 L-arginine + 21 L-threonine + 7 L-cysteine + 2 L-tryptophan + 15 L-methionine + 36 L-leucine + 18 L-valine + 22 L-isoleucine + 26 L-lysine + 12 L-proline + 5 L-histidine + 17 L-phenylalanine + 7 L-tyrosine in the cytoplasm. r_KLMA_20650_subunit_degradation, no gene assigned.
- KLMA 20651 peptide -> KLMA 20651 folding in the cytoplasm. KLMA_20651 folding into c, no gene assigned.
- KLMA 20651 folding -> KLMA 20651 misfolding in the cytoplasm. KLMA_20651 Misfolding, no gene assigned.
- KLMA 20651 misfolding -> KLMA 20651 subunit in the cytoplasm. KLMA_20651 Misfolding, no gene assigned.
- 405 ATP + 405 H2O + KLMA 20651 subunit -> 405 H+ + 405 ADP + 405 phosphate + 4 L-glycine + 26 L-serine + 70 L-glutamate + 15 L-glutamine + 13 L-aspartate + 13 L-alanine + 20 L-asparagine + 7 L-arginine + 24 L-threonine + 3 L-tryptophan + 4 L-methionine + 17 L-leucine + 30 L-valine + 9 L-isoleucine + 37 L-lysine + 12 L-proline + L-histidine + 7 L-phenylalanine + L-tyrosine in the cytoplasm. r_KLMA_20651_subunit_degradation, no gene assigned.
- KLMA 20667 peptide -> KLMA 20667 translocate 1 in the cytoplasm. KLMA_20667 signal peptide recognition, no gene assigned.
- KLMA 20667 translocate 1 -> KLMA 20667 translocate 2 in the cytoplasm. KLMA_20667 signal peptide recognition, no gene assigned.
- 2 H2O + 2 GTP + KLMA 20667 translocate 2 -> H+ + 2 phosphate + 2 GDP + KLMA 20667 translocate 3 in the cytoplasm. Biding of KLMA_20667-SRPC-SRC to the translocator SEC61C SRCPC and SRC dissociation, no gene assigned.
- 2 H2O + 2 GTP + KLMA 20667 translocate 2 -> H+ + 2 phosphate + 2 GDP + KLMA 20667 translocate 3 in the cytoplasm. Biding of KLMA_20667-SRPC-SRC to the translocator SEC61C alternative SRCPC and SRC dissociation, no gene assigned.
- KLMA 20714 peptide -> KLMA 20714 folding in the cytoplasm. KLMA_20714 folding into c, no gene assigned.
- KLMA 20714 folding -> KLMA 20714 misfolding in the cytoplasm. KLMA_20714 Misfolding, no gene assigned.
- KLMA 20714 misfolding -> KLMA 20714 subunit in the cytoplasm. KLMA_20714 Misfolding, no gene assigned.
- 692 ATP + 692 H2O + KLMA 20714 subunit -> 692 H+ + 692 ADP + 692 phosphate + 46 L-glycine + 39 L-serine + 29 L-glutamate + 40 L-glutamine + 24 L-aspartate + 32 L-alanine + 26 L-asparagine + 14 L-arginine + 31 L-threonine + 4 L-cysteine + 48 L-methionine + 32 L-leucine + 30 L-valine + 35 L-isoleucine + 48 L-lysine + 21 L-proline + 5 L-histidine + 24 L-phenylalanine + 6 L-tyrosine in the cytoplasm. r_KLMA_20714_subunit_degradation, no gene assigned.
- KLMA 30033 peptide -> KLMA 30033 folding in the cytoplasm. KLMA_30033 folding into c, no gene assigned.
- KLMA 30033 folding -> KLMA 30033 misfolding in the cytoplasm. KLMA_30033 Misfolding, no gene assigned.
- KLMA 30033 misfolding -> KLMA 30033 subunit in the cytoplasm. KLMA_30033 Misfolding, no gene assigned.
- 1326 ATP + 1326 H2O + KLMA 30033 subunit -> 1326 H+ + 1326 ADP + 1326 phosphate + 72 L-glycine + 61 L-serine + 75 L-glutamate + 43 L-glutamine + 77 L-aspartate + 59 L-alanine + 55 L-asparagine + 31 L-arginine + 54 L-threonine + 7 L-cysteine + 6 L-tryptophan + 13 L-methionine + 99 L-leucine + 72 L-valine + 59 L-isoleucine + 78 L-lysine + 54 L-proline + 17 L-histidine + 59 L-phenylalanine + 30 L-tyrosine in the cytoplasm. r_KLMA_30033_subunit_degradation, no gene assigned.
- KLMA 30095 peptide -> KLMA 30095 folding in the cytoplasm. KLMA_30095 folding into c, no gene assigned.
- KLMA 30095 folding -> KLMA 30095 misfolding in the cytoplasm. KLMA_30095 Misfolding, no gene assigned.
- KLMA 30095 misfolding -> KLMA 30095 subunit in the cytoplasm. KLMA_30095 Misfolding, no gene assigned.
- 198 ATP + 198 H2O + KLMA 30095 subunit -> 198 H+ + 198 ADP + 198 phosphate + 19 L-glycine + 15 L-serine + 4 L-glutamate + L-glutamine + 5 L-aspartate + 13 L-alanine + 4 L-asparagine + 8 L-arginine + 11 L-threonine + 6 L-methionine + 11 L-leucine + 13 L-valine + L-isoleucine + 28 L-lysine + 7 L-proline + L-histidine + 4 L-phenylalanine + 3 L-tyrosine in the cytoplasm. r_KLMA_30095_subunit_degradation, no gene assigned.
- KLMA 30117 peptide -> KLMA 30117 folding in the cytoplasm. KLMA_30117 folding into c, no gene assigned.
- KLMA 30117 folding -> KLMA 30117 misfolding in the cytoplasm. KLMA_30117 Misfolding, no gene assigned.
- KLMA 30117 misfolding -> KLMA 30117 subunit in the cytoplasm. KLMA_30117 Misfolding, no gene assigned.
- 919 ATP + 919 H2O + KLMA 30117 subunit -> 919 H+ + 919 ADP + 919 phosphate + 18 L-glycine + 60 L-serine + 45 L-glutamate + 26 L-glutamine + 54 L-aspartate + 35 L-alanine + 48 L-asparagine + 30 L-arginine + 32 L-threonine + 12 L-cysteine + 4 L-tryptophan + 25 L-methionine + 89 L-leucine + 54 L-valine + 53 L-isoleucine + 45 L-lysine + 24 L-proline + 13 L-histidine + 25 L-phenylalanine + 16 L-tyrosine in the cytoplasm. r_KLMA_30117_subunit_degradation, no gene assigned.
- KLMA 30141 peptide -> KLMA 30141 translocate 1 in the cytoplasm. KLMA_30141 signal peptide recognition, no gene assigned.
- KLMA 30141 translocate 1 -> KLMA 30141 translocate 2 in the cytoplasm. KLMA_30141 signal peptide recognition, no gene assigned.
- 2 H2O + 2 GTP + KLMA 30141 translocate 2 -> H+ + 2 phosphate + 2 GDP + KLMA 30141 translocate 3 in the cytoplasm. Biding of KLMA_30141-SRPC-SRC to the translocator SEC61C SRCPC and SRC dissociation, no gene assigned.
- 2 H2O + 2 GTP + KLMA 30141 translocate 2 -> H+ + 2 phosphate + 2 GDP + KLMA 30141 translocate 3 in the cytoplasm. Biding of KLMA_30141-SRPC-SRC to the translocator SEC61C alternative SRCPC and SRC dissociation, no gene assigned.
- KLMA 30171 peptide -> KLMA 30171 folding in the cytoplasm. KLMA_30171 folding into c, no gene assigned.
- KLMA 30171 folding -> KLMA 30171 misfolding in the cytoplasm. KLMA_30171 Misfolding, no gene assigned.
- KLMA 30171 misfolding -> KLMA 30171 subunit in the cytoplasm. KLMA_30171 Misfolding, no gene assigned.
- 804 ATP + 804 H2O + KLMA 30171 subunit -> 804 H+ + 804 ADP + 804 phosphate + 20 L-glycine + 66 L-serine + 39 L-glutamate + 35 L-glutamine + 37 L-aspartate + 20 L-alanine + 37 L-asparagine + 27 L-arginine + 25 L-threonine + 2 L-cysteine + 3 L-tryptophan + 13 L-methionine + 69 L-leucine + 29 L-valine + 57 L-isoleucine + 52 L-lysine + 25 L-proline + 11 L-histidine + 29 L-phenylalanine + 24 L-tyrosine in the cytoplasm. r_KLMA_30171_subunit_degradation, no gene assigned.
- KLMA 30180 peptide -> KLMA 30180 folding in the cytoplasm. KLMA_30180 folding into c, no gene assigned.
- KLMA 30180 folding -> KLMA 30180 misfolding in the cytoplasm. KLMA_30180 Misfolding, no gene assigned.
- KLMA 30180 misfolding -> KLMA 30180 subunit in the cytoplasm. KLMA_30180 Misfolding, no gene assigned.
- 313 ATP + 313 H2O + KLMA 30180 subunit -> 313 H+ + 313 ADP + 313 phosphate + 13 L-glycine + 18 L-serine + 40 L-glutamate + 10 L-glutamine + 26 L-aspartate + 26 L-alanine + 12 L-asparagine + 10 L-arginine + 7 L-threonine + 2 L-tryptophan + 3 L-methionine + 17 L-leucine + 9 L-valine + 10 L-isoleucine + 17 L-lysine + 6 L-proline + 4 L-histidine + 9 L-phenylalanine + 3 L-tyrosine in the cytoplasm. r_KLMA_30180_subunit_degradation, no gene assigned.
- KLMA 30206 peptide -> KLMA 30206 folding in the cytoplasm. KLMA_30206 folding into c, no gene assigned.
- KLMA 30206 folding -> KLMA 30206 misfolding in the cytoplasm. KLMA_30206 Misfolding, no gene assigned.
- KLMA 30206 misfolding -> KLMA 30206 subunit in the cytoplasm. KLMA_30206 Misfolding, no gene assigned.
- 243 ATP + 243 H2O + KLMA 30206 subunit -> 243 H+ + 243 ADP + 243 phosphate + 6 L-glycine + 14 L-serine + 16 L-glutamate + 13 L-glutamine + 11 L-aspartate + 8 L-alanine + 13 L-asparagine + 6 L-arginine + 11 L-threonine + 2 L-cysteine + 2 L-tryptophan + 4 L-methionine + 22 L-leucine + 15 L-valine + 16 L-isoleucine + 7 L-lysine + 4 L-proline + L-histidine + 11 L-phenylalanine + 6 L-tyrosine in the cytoplasm. r_KLMA_30206_subunit_degradation, no gene assigned.
- KLMA 30210 peptide -> KLMA 30210 folding in the cytoplasm. KLMA_30210 folding into c, no gene assigned.
- KLMA 30210 folding -> KLMA 30210 misfolding in the cytoplasm. KLMA_30210 Misfolding, no gene assigned.
- KLMA 30210 misfolding -> KLMA 30210 subunit in the cytoplasm. KLMA_30210 Misfolding, no gene assigned.
- 2225 ATP + 2225 H2O + KLMA 30210 subunit -> 2225 H+ + 2225 ADP + 2225 phosphate + 62 L-glycine + 172 L-serine + 99 L-glutamate + 68 L-glutamine + 87 L-aspartate + 57 L-alanine + 99 L-asparagine + 75 L-arginine + 92 L-threonine + 56 L-cysteine + 16 L-tryptophan + 42 L-methionine + 162 L-leucine + 85 L-valine + 134 L-isoleucine + 107 L-lysine + 58 L-proline + 56 L-histidine + 118 L-phenylalanine + 68 L-tyrosine in the cytoplasm. r_KLMA_30210_subunit_degradation, no gene assigned.
- KLMA 30248 peptide -> KLMA 30248 translocate 1 in the cytoplasm. KLMA_30248_Post_translation_PSTA_sec_RAC_complex, no gene assigned.
- ATP + H2O + KLMA 30248 translocate 1 -> H+ + ADP + phosphate + KLMA 30248 translocate 2 in the cytoplasm. KLMA_30248_Post_translation_PSTA_sec_Ssa1_Ydj1_Snl1_complex, no gene assigned.
- KLMA 30248 translocate 2 -> KLMA 30248 translocate 3 in the cytoplasm. KLMA_30248_Post_translation_PSTA_sec_SEC61SEC63C_complex, no gene assigned.
- KLMA 30270 peptide -> KLMA 30270 folding in the cytoplasm. KLMA_30270 folding into c, no gene assigned.
- KLMA 30270 folding -> KLMA 30270 misfolding in the cytoplasm. KLMA_30270 Misfolding, no gene assigned.
- KLMA 30270 misfolding -> KLMA 30270 subunit in the cytoplasm. KLMA_30270 Misfolding, no gene assigned.
- 867 ATP + 867 H2O + KLMA 30270 subunit -> 867 H+ + 867 ADP + 867 phosphate + 29 L-glycine + 68 L-serine + 68 L-glutamate + 35 L-glutamine + 47 L-aspartate + 32 L-alanine + 48 L-asparagine + 36 L-arginine + 33 L-threonine + 3 L-cysteine + 7 L-tryptophan + 8 L-methionine + 65 L-leucine + 30 L-valine + 40 L-isoleucine + 44 L-lysine + 26 L-proline + 14 L-histidine + 23 L-phenylalanine + 12 L-tyrosine in the cytoplasm. r_KLMA_30270_subunit_degradation, no gene assigned.
- KLMA 30340 peptide -> KLMA 30340 folding in the cytoplasm. KLMA_30340 folding into c, no gene assigned.
- KLMA 30340 folding -> KLMA 30340 misfolding in the cytoplasm. KLMA_30340 Misfolding, no gene assigned.
- KLMA 30340 misfolding -> KLMA 30340 subunit in the cytoplasm. KLMA_30340 Misfolding, no gene assigned.
- 834 ATP + 834 H2O + KLMA 30340 subunit -> 834 H+ + 834 ADP + 834 phosphate + 21 L-glycine + 80 L-serine + 53 L-glutamate + 25 L-glutamine + 39 L-aspartate + 28 L-alanine + 33 L-asparagine + 18 L-arginine + 38 L-threonine + 3 L-cysteine + 4 L-tryptophan + 14 L-methionine + 56 L-leucine + 30 L-valine + 33 L-isoleucine + 66 L-lysine + 47 L-proline + 15 L-histidine + 24 L-phenylalanine + 16 L-tyrosine in the cytoplasm. r_KLMA_30340_subunit_degradation, no gene assigned.
- KLMA 30417 peptide -> KLMA 30417 translocate 1 in the cytoplasm. KLMA_30417_Post_translation_PSTA_sec_RAC_complex, no gene assigned.
- ATP + H2O + KLMA 30417 translocate 1 -> H+ + ADP + phosphate + KLMA 30417 translocate 2 in the cytoplasm. KLMA_30417_Post_translation_PSTA_sec_Ssa1_Ydj1_Snl1_complex, no gene assigned.
- KLMA 30417 translocate 2 -> KLMA 30417 translocate 3 in the cytoplasm. KLMA_30417_Post_translation_PSTA_sec_SEC61SEC63C_complex, no gene assigned.
- KLMA 30428 peptide -> KLMA 30428 folding in the cytoplasm. KLMA_30428 folding into c, no gene assigned.
- KLMA 30428 folding -> KLMA 30428 misfolding in the cytoplasm. KLMA_30428 Misfolding, no gene assigned.
- KLMA 30428 misfolding -> KLMA 30428 subunit in the cytoplasm. KLMA_30428 Misfolding, no gene assigned.
- 861 ATP + 861 H2O + KLMA 30428 subunit -> 861 H+ + 861 ADP + 861 phosphate + 35 L-glycine + 63 L-serine + 32 L-glutamate + 14 L-glutamine + 43 L-aspartate + 34 L-alanine + 36 L-asparagine + 27 L-arginine + 37 L-threonine + 16 L-cysteine + 10 L-tryptophan + 18 L-methionine + 58 L-leucine + 41 L-valine + 45 L-isoleucine + 50 L-lysine + 31 L-proline + 11 L-histidine + 34 L-phenylalanine + 29 L-tyrosine in the cytoplasm. r_KLMA_30428_subunit_degradation, no gene assigned.
- KLMA 30483 peptide -> KLMA 30483 translocate 1 in the cytoplasm. KLMA_30483_Post_translation_PSTA_sec_RAC_complex, no gene assigned.
- ATP + H2O + KLMA 30483 translocate 1 -> H+ + ADP + phosphate + KLMA 30483 translocate 2 in the cytoplasm. KLMA_30483_Post_translation_PSTA_sec_Ssa1_Ydj1_Snl1_complex, no gene assigned.
- KLMA 30483 translocate 2 -> KLMA 30483 translocate 3 in the cytoplasm. KLMA_30483_Post_translation_PSTA_sec_SEC61SEC63C_complex, no gene assigned.